One subsystem of Mada106 (Talon-Jost/SynCom), a genome-scale metabolic model of an organism or community that the file does not name: 9 reactions and 5 genes.

- ATP + Nicotinamide ribonucleotide <-> PPi + NAD in the cytosol. ATP:nicotinamide-nucleotide adenylyltransferase (EC 2.7.7.18), encoded by gnl_DSMZ_unitig_0_quiver_consensus_1111379_1111933.
- H2O + O2 + L-Aspartate -> H2O2 + NH3 + Oxaloacetate in the cytosol. L-Aspartic acid:oxygen oxidoreductase (deaminating) (EC 1.4.3.16), encoded by gnl_DSMZ_unitig_0_quiver_consensus_2628157_2626832.
- O2 + L-Aspartate -> H+ + H2O2 + Iminoaspartate in the cytosol. L-aspartate:oxygen oxidoreductase (EC 1.4.3.16), encoded by gnl_DSMZ_unitig_0_quiver_consensus_2628157_2626832.
- Iminoaspartate + Glycerone-phosphate -> 2 H2O + Phosphate + Quinolinate in the cytosol. glycerone phosphate:iminosuccinate alkyltransferase (cyclizing) (EC 2.5.1.72), encoded by gnl_DSMZ_unitig_0_quiver_consensus_1324620_1323619.
- H+ + PRPP + Quinolinate -> PPi + CO2 + Nicotinate ribonucleotide in the cytosol. Nicotinate-nucleotide:pyrophosphate phosphoribosyltransferase (carboxylating) (EC 2.4.2.19), no gene assigned.
- ATP + Nicotinate ribonucleotide <-> PPi + Deamido-NAD in the cytosol. ATP:nicotinamide-nucleotide adenylyltransferase (EC 2.7.7.18), encoded by gnl_DSMZ_unitig_0_quiver_consensus_1111379_1111933.
- NH3 + ATP + Deamido-NAD -> PPi + 2 H+ + NAD + AMP in the cytosol. deamido-NAD+:ammonia ligase (AMP-forming) (EC 6.3.5.1), encoded by gnl_DSMZ_unitig_0_quiver_consensus_2399074_2400039 or gnl_DSMZ_unitig_0_quiver_consensus_3006259_3008349.
- H2O + ATP + L-Glutamine + Deamido-NAD -> PPi + 2 H+ + NAD + L-Glutamate + AMP in the cytosol. Deamido-NAD+:L-glutamine amido-ligase (AMP-forming) (EC 6.3.5.1), encoded by gnl_DSMZ_unitig_0_quiver_consensus_3006259_3008349.
- L-Aspartate + Fumarate -> H+ + Succinate + Iminoaspartate in the cytosol. L-aspartate : fumarate oxidoreductase (deaminating) (EC 1.4.3.16), encoded by gnl_DSMZ_unitig_0_quiver_consensus_2628157_2626832.

Genes: gnl_DSMZ_unitig_0_quiver_consensus_1111379_1111933, gnl_DSMZ_unitig_0_quiver_consensus_2399074_2400039, gnl_DSMZ_unitig_0_quiver_consensus_3006259_3008349, gnl_DSMZ_unitig_0_quiver_consensus_2628157_2626832, gnl_DSMZ_unitig_0_quiver_consensus_1324620_1323619

Subsystem: NAD de novo biosynthesis I (from aspartate)